One subsystem of AalgeraePRA339 (maureencarey/paradigm), a genome-scale metabolic model of an organism or community that the file does not name: 8 reactions and 7 genes.
The model file names no subsystems; reactions are grouped by the subsystem or pathway that their identifiers have in BiGG, VMH, KEGG or MetaCyc, so a group may be only a fragment of its pathway.

reaction | equation | compartment | EC | gene rule | PMID
1 phosphatidylinositol 3 5 bisphosphate 5 phosphatase  yeast specific | H2O + 0.01 1 Phosphatidyl D myo inositol 3 5 bisphosphate yeast specific -> Phosphate + 0.01 Phosphatidyl 1D myo 3 inositol yeast specific | cytosol | - | H312_01770-t26_1-p1 | -
1 phosphatidylinositol 3 kinase  yeast specific | ATP + 0.01 Phosphatidyl 1D myo inositol yeast specific -> ADP + H+ + 0.01 Phosphatidyl 1D myo 3 inositol yeast specific | cytosol | - | H312_02120-t26_1-p1 or H312_02171-t26_1-p1 | -
Diacylglycerol cholinephosphotransferase  yeast specific | 0.01 1 2 Diacylglycerol yeast specific + CDPcholine -> CMP + H+ + 0.01 Phosphatidylcholine yeast specific | cytosol | - | H312_00191-t26_1-p1 | -
Ethanolaminephosphotransferase  yeast specific | 0.01 1 2 Diacylglycerol yeast specific + CDPethanolamine -> CMP + H+ + 0.01 Phosphatidylethanolamine yeast specific | cytosol | - | H312_00191-t26_1-p1 | -
1 phosphatidylinositol 4 5 bisphosphate 5 phosphatase  yeast specific | H2O + 0.01 1 Phosphatidyl D myo inositol 4 5 bisphosphate yeast specific -> Phosphate + 0.01 Phosphatidyl 1D myo 4 inositol yeast specific | cytosol | - | H312_01770-t26_1-p1 | -
Acyldihydroxyacetonephosphate reductase  yeast specific | 0.01 1 Acyl glycerone 3 phosphate yeast specific + H+ + NADPH -> 0.01 1 Acyl sn glycerol 3 phosphate + NADP+ | cytosol | - | H312_01878-t26_1-p1 | -
CDP Diacylglycerol synthetase  yeast specific | CTP + H+ + 0.01 Phosphatidate yeast specific -> 0.01 CDPdiacylglycerol yeast specific + Diphosphate | cytosol | - | H312_00336-t26_1-p1 | -
Phosphatidylinositol 4 kinase  yeast specific | ATP + 0.01 Phosphatidyl 1D myo inositol yeast specific -> ADP + H+ + 0.01 Phosphatidyl 1D myo 4 inositol yeast specific | cytosol | - | H312_01757-t26_1-p1 or H312_02120-t26_1-p1 | -

Genes: H312_01770-t26_1-p1, H312_02120-t26_1-p1, H312_02171-t26_1-p1, H312_00191-t26_1-p1, H312_01878-t26_1-p1, H312_00336-t26_1-p1, H312_01757-t26_1-p1

Subsystem: Phospholipid Biosynthesis